blankName (saracardoso/Metabolic_Models): Vitamin A metabolism
Organism: Homo sapiens
6 reactions and 7 genes.

- PC-LD pool + retinol => 2-lysolecithin pool + retinyl-ester in the cytosol. Lecithin Retinol Acyltransferase, encoded by LRAT. PMID 14596594, 1503811, 15474300. Closed in the default model.
- 11-cis-retinol + PC-LD pool => 2-lysolecithin pool + retinyl-ester in the cytosol. Lecithin Retinol Acyltransferase (11-Cis) (EC 1.14.14.1), no gene assigned. PMID 1503811.
- 9-cis-retinol + PC-LD pool => 2-lysolecithin pool + Fatty Acid 9-Cis-Retinol in the cytosol. Lecithin Retinol Acyltransferase (9-Cis) (EC 5.4.99.7), no gene assigned. PMID 1503811. Closed in the default model.
- 9-cis-retinol + NADP+ => 9-cis-retinal + H+ + NADPH in the cytosol. Retinol Dehydrogenase (9-Cis, NADPH) (EC 1.1.1.105), encoded by RDH11 or RDH8 or RDH12 or RDH13 or SDR16C5 or RDH14. PMID 12226107, 12372410, 12435598, 1503811, 15258582, 15322982. Closed in the default model.
- 9-cis-retinal + H+ + NADPH + O2 => 4-OH-retinal + H2O + NADP+ in the cytosol. RE1906C (EC 2.5.1.18), no gene assigned. PMID 9647871. Closed in the default model.
- 11-cis-retinal + H+ + NADPH + O2 => 4-OH-9-cis-retinal + H2O + NADP+ in the cytosol. RE1905C (EC 2.5.1.18), no gene assigned. PMID 9647871. Closed in the default model.